Metabolic pathways - Bradyrhizobium icense (part 10 of 10)
KEGG pathway bic01100
Organism: Bradyrhizobium icense (Prokaryotes > Bacteria > Alphaproteobacteria > Bradyrhizobium)
The steps and any description are KEGG's general ones. This genome's genes are matched to them by orthology.

Further reactions
  N-Methylhistamine <=> Methylimidazole acetaldehyde. N-Methylhistamine + H2O + Oxygen <=> Methylimidazole acetaldehyde + Ammonia + Hydrogen peroxide (R04674, EC 1.4.3.4). Catalysed by monoamine oxidase: LMTR13_38135.
  Nicotinamide-beta-riboside <=> Nicotinamide D-ribonucleotide. Nicotinamide D-ribonucleotide + H2O <=> Nicotinamide-beta-riboside + Orthophosphate (R02323, EC 3.1.3.5). Catalysed by 5'-nucleotidase: LMTR13_30340; 5'/3'-nucleotidase: LMTR13_19445.
  Nicotinamide D-ribonucleotide <=> NAD+. NAD+ + H2O <=> AMP + Nicotinamide D-ribonucleotide (R00103, EC 3.6.1.22, 3.6.1.9). Catalysed by NAD+ diphosphatase: LMTR13_02490; nucleoside triphosphate diphosphatase: LMTR13_20395.
  Nicotinamide D-ribonucleotide <=> NAD+. ATP + Nicotinamide D-ribonucleotide <=> Diphosphate + NAD+ (R00137, EC 2.7.7.18). Catalysed by nicotinate-nucleotide adenylyltransferase: LMTR13_37535.
  Nicotinamide D-ribonucleotide <=> Nicotinate D-ribonucleotide. Nicotinamide D-ribonucleotide + H2O <=> Nicotinate D-ribonucleotide + Ammonia (R02322, EC 3.5.1.42). Catalysed by nicotinamide-nucleotide amidase: LMTR13_20495.
  2-Dehydro-3-deoxy-L-rhamnonate <=> 2,4-Diketo-3-deoxy-L-fuconate. 2-Dehydro-3-deoxy-L-rhamnonate + NAD+ <=> 2,4-Diketo-3-deoxy-L-fuconate + NADH + H+ (R11339, EC 1.1.1.401). Catalysed by 2-dehydro-3-deoxy-L-rhamnonate dehydrogenase (NAD+): LMTR13_23485.
  2,4-Diketo-3-deoxy-L-fuconate <=> (S)-Lactate. 2,4-Diketo-3-deoxy-L-fuconate + H2O <=> (S)-Lactate + Pyruvate (R10691, EC 3.7.1.26). Catalysed by 2,4-didehydro-3-deoxy-L-rhamnonate hydrolase: LMTR13_17460.
  Deoxycytidine <=> Deoxyuridine. Deoxycytidine + H2O <=> Deoxyuridine + Ammonia (R02485, EC 3.5.4.5). Catalysed by cytidine deaminase: LMTR13_03920.
  Deoxyuridine <=> dUMP. dUMP + H2O <=> Deoxyuridine + Orthophosphate (R02102, EC 3.1.3.5, 3.1.3.89). Catalysed by 5'-nucleotidase: LMTR13_30340; 5'/3'-nucleotidase: LMTR13_19445; 5'-nucleotidase: LMTR13_07575.
  (R)-Lactaldehyde <=> Methylglyoxal. (R)-Lactaldehyde + NAD+ <=> Methylglyoxal + NADH + H+ (R02527, EC 1.1.1.79). Catalysed by glyoxylate/hydroxypyruvate reductase: LMTR13_03965, LMTR13_13175, LMTR13_13990.
  (R)-S-Lactoylglutathione <=> Methylglyoxal. (R)-S-Lactoylglutathione <=> Glutathione + Methylglyoxal (R02530, EC 4.4.1.5). Catalysed by lactoylglutathione lyase: LMTR13_17495, LMTR13_21125.
  beta-D-Fructose 6-phosphate <=> alpha-D-Glucose 6-phosphate. alpha-D-Glucose 6-phosphate <=> beta-D-Fructose 6-phosphate (R02740, EC 5.3.1.9). Catalysed by transaldolase / glucose-6-phosphate isomerase: LMTR13_06655.
  2-Deoxy-D-ribose 5-phosphate <=> Deoxyribose. 2-Deoxy-D-ribose 5-phosphate + ADP <=> Deoxyribose + ATP (R02750, EC 2.7.1.15). Catalysed by ribokinase: LMTR13_29015.
  3-Oxoacyl-[acyl-carrier protein] <=> (3R)-3-Hydroxyacyl-[acyl-carrier protein]. (3R)-3-Hydroxyacyl-[acyl-carrier protein] + NADP+ <=> 3-Oxoacyl-[acyl-carrier protein] + NADPH + H+ (R02767, EC 1.1.1.100). Catalysed by 3-oxoacyl-[acyl-carrier protein] reductase: LMTR13_01890, LMTR13_03680, LMTR13_03710, LMTR13_22685, LMTR13_29690, LMTR13_32245, LMTR13_34345, LMTR13_35065.
  (3R)-3-Hydroxyacyl-[acyl-carrier protein] <=> trans-2,3-Dehydroacyl-[acyl-carrier protein]. (3R)-3-Hydroxyacyl-[acyl-carrier protein] <=> trans-2,3-Dehydroacyl-[acyl-carrier protein] + H2O (R10208, EC 4.2.1.59). Catalysed by 3-hydroxyacyl-[acyl-carrier protein] dehydratase / trans-2-decenoyl-[acyl-carrier protein] isomerase: LMTR13_00725, LMTR13_01165; 3-hydroxyacyl-[acyl-carrier-protein] dehydratase: LMTR13_15030, LMTR13_19035.
  UDP-N-acetylmuramoyl-L-alanine <=> UDP-N-acetylmuramoyl-L-alanyl-D-glutamate. ATP + UDP-N-acetylmuramoyl-L-alanine + D-Glutamate <=> ADP + Orthophosphate + UDP-N-acetylmuramoyl-L-alanyl-D-glutamate (R02783, EC 6.3.2.9). Catalysed by UDP-N-acetylmuramoylalanine--D-glutamate ligase: murD (LMTR13_31555).
  UDP-N-acetylmuramoyl-L-alanyl-gamma-D-glutamyl-L-lysine <=> UDPMurNAc(oyl-L-Ala-D-gamma-Glu-L-Lys-D-Ala-D-Ala). ATP + UDP-N-acetylmuramoyl-L-alanyl-gamma-D-glutamyl-L-lysine + D-Alanyl-D-alanine <=> ADP + Orthophosphate + UDPMurNAc(oyl-L-Ala-D-gamma-Glu-L-Lys-D-Ala-D-Ala) (R04573, EC 6.3.2.10). Catalysed by UDP-N-acetylmuramoyl-tripeptide--D-alanyl-D-alanine ligase: LMTR13_31565.
  UDPMurNAc(oyl-L-Ala-D-gamma-Glu-L-Lys-D-Ala-D-Ala) <=> MurAc(oyl-L-Ala-D-gamma-Glu-L-Lys-D-Ala-D-Ala)-diphospho-undecaprenol. UDPMurNAc(oyl-L-Ala-D-gamma-Glu-L-Lys-D-Ala-D-Ala) + di-trans,poly-cis-Undecaprenyl phosphate <=> UMP + MurAc(oyl-L-Ala-D-gamma-Glu-L-Lys-D-Ala-D-Ala)-diphospho-undecaprenol (R05629, EC 2.7.8.13). Catalysed by phospho-N-acetylmuramoyl-pentapeptide-transferase: LMTR13_31560.
  MurAc(oyl-L-Ala-D-gamma-Glu-L-Lys-D-Ala-D-Ala)-diphospho-undecaprenol <=> Undecaprenyl-diphospho-N-acetylmuramoyl-(N-acetylglucosamine)-L-alanyl-gamma-D-glutamyl-L-lysyl-D-alanyl-D-alanine. MurAc(oyl-L-Ala-D-gamma-Glu-L-Lys-D-Ala-D-Ala)-diphospho-undecaprenol + UDP-N-acetyl-alpha-D-glucosamine <=> Undecaprenyl-diphospho-N-acetylmuramoyl-(N-acetylglucosamine)-L-alanyl-gamma-D-glutamyl-L-lysyl-D-alanyl-D-alanine + UDP (R05662, EC 2.4.1.227). Catalysed by UDP-N-acetylglucosamine--N-acetylmuramyl-(pentapeptide) pyrophosphoryl-undecaprenol N-acetylglucosamine transferase: LMTR13_31530.
  XTP <=> Xanthosine 5'-phosphate. XTP + H2O <=> Xanthosine 5'-phosphate + Diphosphate (R02720, EC 3.6.1.66). Catalysed by XTP/dITP diphosphohydrolase: LMTR13_00185.
  5-Hydroxyindoleacetaldehyde <=> Serotonin. Serotonin + H2O + Oxygen <=> 5-Hydroxyindoleacetaldehyde + Ammonia + Hydrogen peroxide (R02908, EC 1.4.3.4). Catalysed by monoamine oxidase: LMTR13_38135.
  Pantetheine <=> Pantetheine 4'-phosphate. ATP + Pantetheine <=> ADP + Pantetheine 4'-phosphate (R02971, EC 2.7.1.33). Catalysed by type I pantothenate kinase: LMTR13_00095.
  UDP-N-acetylmuramoyl-L-alanine <=> UDP-N-acetylmuramate. ATP + UDP-N-acetylmuramate + L-Alanine <=> ADP + Orthophosphate + UDP-N-acetylmuramoyl-L-alanine (R03193, EC 6.3.2.8). Catalysed by UDP-N-acetylmuramate--alanine ligase: LMTR13_31525.
  4-Trimethylammoniobutanal <=> 4-Trimethylammoniobutanoate. 4-Trimethylammoniobutanal + NAD+ + H2O <=> 4-Trimethylammoniobutanoate + NADH + H+ (R03283, EC 1.2.1.3). Catalysed by aldehyde dehydrogenase (NAD+): LMTR13_14030, LMTR13_29060, LMTR13_33760.
  2-Carboxy-2,5-dihydro-5-oxofuran-2-acetate <=> 3-Carboxy-cis,cis-muconate (R03307, EC 5.5.1.2). Catalysed by 3-carboxy-cis,cis-muconate cycloisomerase: LMTR13_15710, LMTR13_19625.
  3-Carboxy-cis,cis-muconate <=> 3,4-Dihydroxybenzoate. 3,4-Dihydroxybenzoate + Oxygen <=> 3-Carboxy-cis,cis-muconate (R01631, EC 1.13.11.3). Catalysed by protocatechuate 3,4-dioxygenase, alpha subunit: LMTR13_01390; protocatechuate 3,4-dioxygenase, beta subunit: LMTR13_01385.
  (R)-3-(4-Hydroxyphenyl)lactate <=> 3-(4-Hydroxyphenyl)pyruvate. (R)-3-(4-Hydroxyphenyl)lactate + NAD+ <=> 3-(4-Hydroxyphenyl)pyruvate + NADH + H+ (R03337, EC 1.1.1.237). Catalysed by hydroxycarboxylate dehydrogenase B: LMTR13_28430.
  (R)-3-(4-Hydroxyphenyl)lactate <=> 3-(4-Hydroxyphenyl)pyruvate. (R)-3-(4-Hydroxyphenyl)lactate + NADP+ <=> 3-(4-Hydroxyphenyl)pyruvate + NADPH + H+ (R03339, EC 1.1.1.237). Catalysed by hydroxycarboxylate dehydrogenase B: LMTR13_28430.
  2-Carboxy-2,5-dihydro-5-oxofuran-2-acetate <=> 2-Oxo-2,3-dihydrofuran-5-acetate. 2-Carboxy-2,5-dihydro-5-oxofuran-2-acetate <=> 2-Oxo-2,3-dihydrofuran-5-acetate + CO2 (R03470, EC 4.1.1.44). Catalysed by 4-carboxymuconolactone decarboxylase: LMTR13_09450, LMTR13_09495, LMTR13_15700, LMTR13_22610, LMTR13_34625, LMTR13_36610.
  2',3'-Cyclic AMP <=> 3'-AMP. 2',3'-Cyclic AMP + H2O <=> 3'-AMP (R03537, EC 3.1.4.16). Catalysed by 2',3'-cyclic-nucleotide 2'-phosphodiesterase: LMTR13_03880.
  3'-AMP <=> Adenosine. 3'-AMP + H2O <=> Adenosine + Orthophosphate (R01562, EC 3.1.3.6). Catalysed by 5'/3'-nucleotidase: LMTR13_19445.
  2',3'-Cyclic UMP <=> 3'-UMP. 2',3'-Cyclic UMP + H2O <=> 3'-UMP (R03538, EC 3.1.4.16). Catalysed by 2',3'-cyclic-nucleotide 2'-phosphodiesterase: LMTR13_03880.
  3'-UMP <=> Uridine. 3'-UMP + H2O <=> Uridine + Orthophosphate (R01877, EC 3.1.3.6). Catalysed by 5'/3'-nucleotidase: LMTR13_19445.
  Cyanate <=> Carbamate. Cyanate + H+ + HCO3- <=> CO2 + Carbamate (R03546, EC 4.2.1.104). Catalysed by cyanate lyase: LMTR13_15400.
  Carbamate <=> Carbamoyl phosphate. ATP + Carbamate <=> ADP + Carbamoyl phosphate (R01395, EC 6.3.5.5). Catalysed by carbamoyl-phosphate synthase large subunit: LMTR13_04615; carbamoyl-phosphate synthase small subunit: LMTR13_04660.
  L-Selenocysteine <=> L-Alanine + Hydrogen selenide. L-Selenocysteine + Reduced acceptor <=> Hydrogen selenide + L-Alanine + Acceptor (R03599, EC 4.4.1.16). Catalysed by cysteine desulfurase / selenocysteine lyase: LMTR13_21395, LMTR13_26865.
  Glutaminyl-tRNA <=> L-Glutamine. ATP + L-Glutamine + tRNA(Gln) <=> AMP + Diphosphate + Glutaminyl-tRNA (R03652, EC 6.1.1.18). Catalysed by glutaminyl-tRNA synthetase: LMTR13_19075.
  Aminoacetone <=> Methylglyoxal. Aminoacetone + H2O + Oxygen <=> Methylglyoxal + Ammonia + Hydrogen peroxide (R02529, EC 1.4.3.21, 1.4.3.4). Catalysed by monoamine oxidase: LMTR13_38135; primary-amine oxidase: tynA.
  Phylloquinone <=> Phylloquinol. Phylloquinone + NADH + H+ <=> Phylloquinol + NAD+ (R03816, EC 1.6.5.2). Catalysed by NAD(P)H dehydrogenase (quinone): LMTR13_33570.
  Glutaminyl-tRNA <=> L-Glutamyl-tRNA(Gln). Glutaminyl-tRNA + L-Glutamate + Orthophosphate + ADP <=> L-Glutamyl-tRNA(Gln) + L-Glutamine + ATP + H2O (R03905, EC 6.3.5.7). Catalysed by aspartyl-tRNA(Asn)/glutamyl-tRNA(Gln) amidotransferase subunit A: LMTR13_08210, LMTR13_16025, LMTR13_28490, LMTR13_35795; aspartyl-tRNA(Asn)/glutamyl-tRNA(Gln) amidotransferase subunit B: gatB (LMTR13_18030).
  2',3'-Cyclic CMP <=> 3'-CMP. 2',3'-Cyclic CMP + H2O <=> 3'-CMP (R03929, EC 3.1.4.16). Catalysed by 2',3'-cyclic-nucleotide 2'-phosphodiesterase: LMTR13_03880.
  3'-CMP <=> Cytidine. 3'-CMP + H2O <=> Cytidine + Orthophosphate (R02370, EC 3.1.3.6). Catalysed by 5'/3'-nucleotidase: LMTR13_19445.
  3-Hydroxyisovaleryl-CoA <=> 3-Methylcrotonyl-CoA. 3-Hydroxyisovaleryl-CoA <=> 3-Methylcrotonyl-CoA + H2O (R04137, EC 4.2.1.17). Catalysed by enoyl-CoA hydratase: LMTR13_11180; 3-hydroxyacyl-CoA dehydrogenase / enoyl-CoA hydratase / 3-hydroxybutyryl-CoA epimerase: LMTR13_31910, LMTR13_36075.
  (2S,3S)-3-Hydroxy-2-methylbutanoyl-CoA <=> 2-Methylacetoacetyl-CoA. (2S,3S)-3-Hydroxy-2-methylbutanoyl-CoA + NAD+ <=> 2-Methylacetoacetyl-CoA + NADH + H+ (R04203, EC 1.1.1.35). Catalysed by 3-hydroxyacyl-CoA dehydrogenase / enoyl-CoA hydratase / 3-hydroxybutyryl-CoA epimerase: LMTR13_31910, LMTR13_36075.
  (2S,3S)-3-Hydroxy-2-methylbutanoyl-CoA <=> 2-Methylbut-2-enoyl-CoA. (2S,3S)-3-Hydroxy-2-methylbutanoyl-CoA <=> 2-Methylbut-2-enoyl-CoA + H2O (R04204, EC 4.2.1.17). Catalysed by enoyl-CoA hydratase: LMTR13_11180; 3-hydroxyacyl-CoA dehydrogenase / enoyl-CoA hydratase / 3-hydroxybutyryl-CoA epimerase: LMTR13_31910, LMTR13_36075.
  2-Methylbut-2-enoyl-CoA <=> (S)-2-Methylbutanoyl-CoA. (S)-2-Methylbutanoyl-CoA + Acceptor <=> 2-Methylbut-2-enoyl-CoA + Reduced acceptor (R03172, EC 1.3.8.7). Catalysed by acyl-CoA dehydrogenase: LMTR13_01885, LMTR13_05310, LMTR13_05485, LMTR13_05615, LMTR13_16585, LMTR13_23415, LMTR13_28540, LMTR13_28585, LMTR13_29375, LMTR13_33280, LMTR13_36860, LMTR13_36870.
  2-Pyrone-4,6-dicarboxylate <=> (1E)-4-Oxobut-1-ene-1,2,4-tricarboxylate. 2-Pyrone-4,6-dicarboxylate + H2O <=> (1E)-4-Oxobut-1-ene-1,2,4-tricarboxylate (R04277, EC 3.1.1.57). Catalysed by 2-pyrone-4,6-dicarboxylate lactonase: LMTR13_15080, LMTR13_21630.
  O-1-Alk-1-enyl-2-acyl-sn-glycero-3-phosphoethanolamine <=> 2-Acyl-1-(1-alkenyl)-sn-glycero-3-phosphate. O-1-Alk-1-enyl-2-acyl-sn-glycero-3-phosphoethanolamine + H2O <=> 2-Acyl-1-(1-alkenyl)-sn-glycero-3-phosphate + Ethanolamine (R07385, EC 3.1.4.4). Catalysed by phospholipase D1/2: LMTR13_30045.
  4-Carboxy-4-hydroxy-2-oxoadipate <=> (1E)-4-Oxobut-1-ene-1,2,4-tricarboxylate. 4-Carboxy-4-hydroxy-2-oxoadipate <=> (1E)-4-Oxobut-1-ene-1,2,4-tricarboxylate + H2O (R04478, EC 4.2.1.83). Catalysed by 4-oxalomesaconate hydratase: LMTR13_15090.
  3-(3-Hydroxyphenyl)propanoic acid <=> 3-(2,3-Dihydroxyphenyl)propanoate. 3-(3-Hydroxyphenyl)propanoic acid + Oxygen + NADH + H+ <=> 3-(2,3-Dihydroxyphenyl)propanoate + H2O + NAD+ (R06786, EC 1.14.13.127). Catalysed by 3-(3-hydroxy-phenyl)propionate hydroxylase: LMTR13_37190.
  Phenylpropanoate <=> cis-3-(Carboxy-ethyl)-3,5-cyclo-hexadiene-1,2-diol. Phenylpropanoate + Oxygen + NADH + H+ <=> cis-3-(Carboxy-ethyl)-3,5-cyclo-hexadiene-1,2-diol + NAD+ (R06782, EC 1.14.12.19). Catalysed by 3-phenylpropionate/trans-cinnamate dioxygenase ferredoxin reductase component: LMTR13_29020.
  5-Hydroxyindoleacetaldehyde <=> 5-Hydroxyindoleacetate. 5-Hydroxyindoleacetaldehyde + NAD+ + H2O <=> 5-Hydroxyindoleacetate + H+ + NADH (R04903, EC 1.2.1.3). Catalysed by aldehyde dehydrogenase (NAD+): LMTR13_14030, LMTR13_29060, LMTR13_33760.
  5-Hydroxykynurenamine <=> 4,6-Dihydroxyquinoline. 5-Hydroxykynurenamine + H2O + Oxygen <=> 4,6-Dihydroxyquinoline + Ammonia + Hydrogen peroxide + H2O (R04908, EC 1.4.3.4). Catalysed by monoamine oxidase: LMTR13_38135.
  L-Selenocystathionine <=> Selenohomocysteine. L-Selenocystathionine + H2O <=> Selenohomocysteine + Ammonia + Pyruvate (R04941, EC 4.4.1.13). Catalysed by cysteine-S-conjugate beta-lyase: LMTR13_20710.
  Selenohomocysteine <=> L-Selenomethionine. Selenohomocysteine + 5-Methyltetrahydropteroyltri-L-glutamate <=> L-Selenomethionine + Tetrahydropteroyltri-L-glutamate (R09365, EC 2.1.1.13, 2.1.1.14). Catalysed by 5-methyltetrahydrofolate--homocysteine methyltransferase: LMTR13_35370; 5-methyltetrahydropteroyltriglutamate--homocysteine methyltransferase: LMTR13_04145, LMTR13_16005, LMTR13_25075, LMTR13_27325, LMTR13_32100.
  L-Selenomethionine <=> Methaneselenol. L-Selenomethionine + H2O <=> Methaneselenol + Ammonia + 2-Oxobutanoate (R04770, EC 4.4.1.11). Catalysed by methionine-gamma-lyase: LMTR13_13760.
  L-Selenomethionine <=> Selenomethionyl-tRNA(Met). ATP + L-Selenomethionine + tRNA(Met) <=> AMP + Diphosphate + Selenomethionyl-tRNA(Met) (R04773, EC 6.1.1.10). Catalysed by methionyl-tRNA synthetase: LMTR13_20320.
  2',3'-Cyclic GMP <=> Guanosine 3'-phosphate. 2',3'-Cyclic GMP + H2O <=> Guanosine 3'-phosphate (R05135, EC 3.1.4.16). Catalysed by 2',3'-cyclic-nucleotide 2'-phosphodiesterase: LMTR13_03880.
  Guanosine 3'-phosphate <=> Guanosine. Guanosine 3'-phosphate + H2O <=> Guanosine + Orthophosphate (R02148, EC 3.1.3.6). Catalysed by 5'/3'-nucleotidase: LMTR13_19445.
  Ethanol <=> Acetaldehyde. Ethanol + 2 Ferricytochrome c <=> 2 Ferrocytochrome c + Acetaldehyde + 2 H+ (R05198, EC 1.1.2.8). Catalysed by alcohol dehydrogenase (cytochrome c): LMTR13_13735.
  trans-3-Chloroacrylic acid <=> trans-3-Chloroallyl aldehyde. trans-3-Chloroallyl aldehyde + H2O <=> trans-3-Chloroacrylic acid + 2 H+ (R05237, EC 1.2.1.3). Catalysed by aldehyde dehydrogenase (NAD+): LMTR13_14030, LMTR13_29060, LMTR13_33760.
  trans-3-Chloroallyl aldehyde <=> trans-3-Chloro-2-propene-1-ol. trans-3-Chloro-2-propene-1-ol + NAD+ <=> trans-3-Chloroallyl aldehyde + NADH + H+ (R05233, EC 1.1.1.1). Catalysed by S-(hydroxymethyl)glutathione dehydrogenase / alcohol dehydrogenase: LMTR13_13675, LMTR13_35690; alcohol dehydrogenase, propanol-preferring: LMTR13_15780, LMTR13_20155, LMTR13_22550, LMTR13_29235.
  cis-3-Chloroacrylic acid <=> cis-3-Chloroallyl aldehyde. cis-3-Chloroallyl aldehyde + H2O <=> cis-3-Chloroacrylic acid + 2 H+ (R05238, EC 1.2.1.3). Catalysed by aldehyde dehydrogenase (NAD+): LMTR13_14030, LMTR13_29060, LMTR13_33760.
  cis-3-Chloroallyl aldehyde <=> cis-3-Chloro-2-propene-1-ol. cis-3-Chloro-2-propene-1-ol + NAD+ <=> cis-3-Chloroallyl aldehyde + NADH + H+ (R05234, EC 1.1.1.1). Catalysed by S-(hydroxymethyl)glutathione dehydrogenase / alcohol dehydrogenase: LMTR13_13675, LMTR13_35690; alcohol dehydrogenase, propanol-preferring: LMTR13_15780, LMTR13_20155, LMTR13_22550, LMTR13_29235.
  Chloroacetic acid <=> Chloroacetaldehyde. Chloroacetaldehyde + NAD+ + H2O <=> Chloroacetic acid + NADH + H+ (R05286, EC 1.2.1.3). Catalysed by aldehyde dehydrogenase (NAD+): LMTR13_14030, LMTR13_29060, LMTR13_33760.
  Chloroacetaldehyde <=> 2-Chloroethanol. 2-Chloroethanol + 2 Ferricytochrome c <=> Chloroacetaldehyde + 2 Ferrocytochrome c + 2 H+ (R05285, EC 1.1.2.8). Catalysed by alcohol dehydrogenase (cytochrome c): LMTR13_13735.
  Chloroacetic acid <=> Glycolate. Chloroacetic acid + H2O <=> Glycolate + Hydrochloric acid (R05287, EC 3.8.1.2, 3.8.1.3). Catalysed by 2-haloacid dehalogenase: LMTR13_13965, LMTR13_21265, LMTR13_33535; haloacetate dehalogenase: LMTR13_33275.
  2-Chloromaleylacetate <=> 2-Maleylacetate. 2-Chloromaleylacetate + NADH <=> 2-Maleylacetate + NAD+ + Cl- (R05355, EC 1.3.1.32). Catalysed by maleylacetate reductase: LMTR13_14510, LMTR13_36790.
  cis-2-Chloro-4-carboxymethylenebut-2-en-1,4-olide <=> 2-Chloromaleylacetate. cis-2-Chloro-4-carboxymethylenebut-2-en-1,4-olide + H2O <=> 2-Chloromaleylacetate (R05511, EC 3.1.1.45). Catalysed by carboxymethylenebutenolidase: LMTR13_01030, LMTR13_07290, LMTR13_33015.
  4-Chlorocatechol <=> 5-Chloro-2-hydroxymuconic semialdehyde. 4-Chlorocatechol + Oxygen <=> 5-Chloro-2-hydroxymuconic semialdehyde (R05406, EC 1.13.11.2). Catalysed by catechol 2,3-dioxygenase: LMTR13_02750, LMTR13_36615.
  1-Carboxybiuret <=> Urea-1,3-dicarboxylate. 1-Carboxybiuret + H2O <=> Urea-1,3-dicarboxylate + Ammonia (R12333, EC 3.5.1.131). Catalysed by 1-carboxybiuret hydrolase: LMTR13_36505.
  Biuret <=> Urea-1-carboxylate. Biuret + H2O <=> Urea-1-carboxylate + Ammonia (R05563, EC 3.5.1.84). Catalysed by biuret amidohydrolase: LMTR13_29750.
  D-Galactarate <=> 5-Dehydro-4-deoxy-D-glucarate. D-Galactarate <=> 5-Dehydro-4-deoxy-D-glucarate + H2O (R05608, EC 4.2.1.42). Catalysed by galactarate dehydratase: LMTR13_13375.
  Cobalt-precorrin 3 <=> Cobalt-precorrin 4. Cobalt-precorrin 3 + S-Adenosyl-L-methionine <=> Cobalt-precorrin 4 + S-Adenosyl-L-homocysteine (R05809, EC 2.1.1.131). Catalysed by precorrin-3B C17-methyltransferase / cobalt-factor III methyltransferase: LMTR13_27115.
  L-Allothreonine <=> Glycine. L-Allothreonine <=> Glycine + Acetaldehyde (R06171, EC 4.1.2.48). Catalysed by threonine aldolase: LMTR13_15540.
  (R,R)-Tartaric acid <=> 2-Hydroxy-3-oxosuccinate. (R,R)-Tartaric acid + NAD+ <=> 2-Hydroxy-3-oxosuccinate + NADH + H+ (R06180, EC 1.1.1.93). Catalysed by tartrate dehydrogenase/decarboxylase / D-malate dehydrogenase: LMTR13_13980, LMTR13_19375, LMTR13_28725.
  4'-Hydroxyacetophenone <=> 4-Hydroxyphenyl acetate. 4'-Hydroxyacetophenone + NADPH + H+ + Oxygen <=> 4-Hydroxyphenyl acetate + NADP+ + H2O (R06892, EC 1.14.13.84). Catalysed by 4-hydroxyacetophenone monooxygenase: LMTR13_10065.
  4-Fluoromuconolactone <=> 2-Maleylacetate. 4-Fluoromuconolactone + H2O <=> 2-Maleylacetate + Hydrofluoric acid (R08121, EC 3.1.1.45). Catalysed by carboxymethylenebutenolidase: LMTR13_01030, LMTR13_07290, LMTR13_33015.
  Linamarin <=> Acetone cyanohydrin. Linamarin + H2O <=> Acetone cyanohydrin + beta-D-Glucose (R10040, EC 3.2.1.21). Catalysed by beta-glucosidase: LMTR13_03070, LMTR13_15530.
  Biotin sulfoxide <=> Biotin. Biotin sulfoxide + NADPH + H+ <=> Biotin + NADP+ + H2O (R10127, EC 1.-.-.-). Catalysed by biotin/methionine sulfoxide reductase: LMTR13_06070.
  2-Dehydro-3-deoxy-L-fuconate <=> 2,4-Diketo-3-deoxy-L-fuconate. 2-Dehydro-3-deoxy-L-fuconate + NAD+ <=> 2,4-Diketo-3-deoxy-L-fuconate + NADH + H+ (R10690, EC 1.1.1.434). Catalysed by 2-dehydro-3-deoxy-L-fuconate 4-dehydrogenase: LMTR13_23480.
  Propane <=> Propan-2-ol. Propane + NADH + H+ + Oxygen <=> Propan-2-ol + NAD+ + H2O (R10702, EC 1.14.13.227). Catalysed by propane 2-monooxygenase large subunit: LMTR13_17510; propane 2-monooxygenase small subunit: LMTR13_17520; propane monooxygenase reductase component: LMTR13_17515; propane monooxygenase coupling protein: LMTR13_17525.
  Propan-2-ol <=> Acetone. Propan-2-ol + NAD+ <=> Acetone + NADH + H+ (R10703, EC 1.1.1.-). Catalysed by NAD+-dependent secondary alcohol dehydrogenase Adh1: LMTR13_17505.
  (S)-2-Aminobutanoate <=> 2-Oxobutanoate. (S)-2-Aminobutanoate + 2-Oxoglutarate <=> 2-Oxobutanoate + L-Glutamate (R10991, EC 2.6.1.42). Catalysed by branched-chain amino acid aminotransferase: LMTR13_33090, LMTR13_33095.
  (S)-2-Aminobutanoate <=> gamma-L-Glutamyl-L-2-aminobutyrate. ATP + L-Glutamate + (S)-2-Aminobutanoate <=> ADP + Orthophosphate + gamma-L-Glutamyl-L-2-aminobutyrate (R10993, EC 6.3.2.2). Catalysed by glutamate---cysteine ligase: LMTR13_36060.
  gamma-L-Glutamyl-L-2-aminobutyrate <=> Ophthalmate. ATP + gamma-L-Glutamyl-L-2-aminobutyrate + Glycine <=> ADP + Orthophosphate + Ophthalmate (R10994, EC 6.3.2.3). Catalysed by glutathione synthase: LMTR13_00160.
  Acyl-[acyl-carrier protein] <=> Acyl phosphate. Acyl-[acyl-carrier protein] + Orthophosphate <=> Acyl phosphate + Acyl-carrier protein (R12240, EC 2.3.1.274). Catalysed by phosphate acyltransferase: LMTR13_18380.
  Daidzin <=> Daidzein. Daidzin + H2O <=> Daidzein + beta-D-Glucose (R13051, EC 3.2.1.21). Catalysed by beta-glucosidase: LMTR13_03070, LMTR13_15530.
  Acyl-[acyl-carrier protein] + Malonyl-[acyl-carrier protein] <=> 3-Oxoacyl-[acyl-carrier protein] + CO2 + Acyl-carrier protein (R02768, EC 2.3.1.179, 2.3.1.41). Catalysed by 3-oxoacyl-[acyl-carrier-protein] synthase I: LMTR13_00730; 3-oxoacyl-[acyl-carrier-protein] synthase II: LMTR13_15020, LMTR13_15025, LMTR13_22675, LMTR13_30265.

Other genes on the map
  LMTR13_14145: cytochrome oxidase [K00404; EC 7.1.1.9]
  LMTR13_20245: cytochrome c oxidase, cbb3-type subunit I [K00404; EC 7.1.1.9]
  LMTR13_27280: cytochrome c oxidase, cbb3-type subunit I [K00404; EC 7.1.1.9]
  LMTR13_20250: cytochrome c oxidase, cbb3-type subunit II [K00405]
  LMTR13_27275: cytochrome c oxidase, cbb3-type subunit II [K00405]
  LMTR13_20260: cytochrome c oxidase, cbb3-type subunit III [K00406]
  LMTR13_27265: cytochrome c oxidase, cbb3-type subunit III [K00406]
  LMTR13_07285: cytochrome [K00410]
  LMTR13_07280: ubiquinol-cytochrome c reductase iron-sulfur subunit [K00411; EC 7.1.1.8]
  LMTR13_02960: F0F1 ATP synthase subunit B' [K02109]
  LMTR13_37600: F0F1 ATP synthase subunit alpha [K02111; EC 7.1.2.2, 7.2.2.1]
  LMTR13_37590: F0F1 ATP synthase subunit beta [K02112; EC 7.1.2.2, 7.2.2.1]
  LMTR13_37605: F0F1 ATP synthase subunit delta [K02113]
  LMTR13_37585: ATP synthase F1 subunit epsilon [K02114]
  LMTR13_37595: F0F1 ATP synthase subunit gamma [K02115]
  LMTR13_02865: cytochrome c oxidase assembly protein [K02258]
  LMTR13_02850: cytochrome c oxidase subunit I [K02274; EC 7.1.1.9]
  LMTR13_14745: cytochrome c oxidase subunit I [K02274; EC 7.1.1.9]
  LMTR13_02845: cytochrome c oxidase subunit II [K02275; EC 7.1.1.9]
  LMTR13_12665: cytochrome c oxidase subunit II [K02275; EC 7.1.1.9]
  LMTR13_13700: cytochrome c oxidase subunit II [K02275; EC 7.1.1.9]
  LMTR13_14750: cytochrome-c oxidase [K02275; EC 7.1.1.9]
  LMTR13_02870: cytochrome B562 [K02276; EC 7.1.1.9]
  LMTR13_14735: bb3-type cytochrome oxidase subunit IV [K02276; EC 7.1.1.9]
  LMTR13_14740: cytochrome-c oxidase [K02276; EC 7.1.1.9]
  LMTR13_28270: lipopolysaccharide heptosyltransferase II [K02843; EC 2.4.99.24]
  LMTR13_21355: hypothetical protein [K02847; EC 2.4.99.26]
  LMTR13_28255: ligase [K02847; EC 2.4.99.26]
  LMTR13_31575: penicillin-binding protein [K03587; EC 3.4.16.4]
  LMTR13_01490: monofunctional biosynthetic peptidoglycan transglycosylase [K03814; EC 2.4.99.28]
  LMTR13_06900: Rieske (2Fe-2S) protein [K03862; EC 1.14.13.82]
  LMTR13_06890: diguanylate cyclase [K03863]
  LMTR13_13895: pyridine nucleotide-disulfide oxidoreductase [K03885; EC 1.6.5.9]
  LMTR13_20440: pyridine nucleotide-disulfide oxidoreductase [K03885; EC 1.6.5.9]
  LMTR13_36440: NADH dehydrogenase [K03885; EC 1.6.5.9]
  LMTR13_01310: penicillin-binding protein [K05366; EC 2.4.99.28, 3.4.16.4]
  LMTR13_05165: glycosyl transferase [K05366; EC 2.4.99.28, 3.4.16.4]
  LMTR13_08790: hypothetical protein [K05366; EC 2.4.99.28, 3.4.16.4]
  LMTR13_11800: penicillin-binding protein [K05366; EC 2.4.99.28, 3.4.16.4]
  LMTR13_12735: hypothetical protein [K05366; EC 2.4.99.28, 3.4.16.4]
  LMTR13_21515: penicillin-binding protein [K05366; EC 2.4.99.28, 3.4.16.4]
  LMTR13_21520: penicillin-binding protein [K05366; EC 2.4.99.28, 3.4.16.4]
  LMTR13_20770: penicillin-binding protein 1C [K05367; EC 2.4.99.28]
  LMTR13_20305: D-alanyl-D-alanine carboxypeptidase [K07258; EC 3.4.16.4]
  LMTR13_13280: hypothetical protein [K08738]
  LMTR13_19250: hypothetical protein [K08738]
  LMTR13_28935: hypothetical protein [K08738]
  LMTR13_33485: cystathionine beta-lyase [K08738]
  LMTR13_30710: ornithine monooxygenase [K10531; EC 1.14.13.195, 1.14.13.196]
  LMTR13_12660: cytochrome ubiquinol oxidase subunit I [K15408; EC 7.1.1.9]
  LMTR13_13695: cytochrome c oxidase subunit I [K15408; EC 7.1.1.9]

Modules complete in this genome
  Valine/isoleucine biosynthesis, pyruvate => valine / 2-oxobutanoate => isoleucine (M00019)
  Serine biosynthesis, glycerate-3P => serine (M00020)
  Cysteine biosynthesis, serine => cysteine (M00021)
  Shikimate pathway, phosphoenolpyruvate + erythrose-4P => chorismate (M00022)
  Tryptophan biosynthesis, chorismate => tryptophan (M00023)
  Tetrahydrofolate biosynthesis, GTP => THF (M00126)
  Histidine biosynthesis, PRPP => histidine (M00026)
  Ornithine biosynthesis, glutamate => ornithine (M00028)
  De novo purine biosynthesis, PRPP + glutamine => IMP (M00048)
  Adenine ribonucleotide biosynthesis, IMP => ADP,ATP (M00049)
  Guanine ribonucleotide biosynthesis, IMP => GDP,GTP (M00050)
  Pyrimidine ribonucleotide biosynthesis, UMP => UDP/UTP,CDP/CTP (M00052)
  Cytochrome c oxidase, cbb3-type (M00156)
  Polyamine biosynthesis, arginine => ornithine => putrescine (M00134)
  Deoxyribonucleotide biosynthesis, ADP/GDP/CDP/UDP => dATP/dGTP/dCTP/dUTP (M00053)
  Leucine degradation, leucine => acetoacetate + acetyl-CoA (M00036)
  beta-Oxidation, acyl-CoA synthesis (M00086)
  NADH:quinone oxidoreductase, prokaryotes (M00144)
  Succinate dehydrogenase, prokaryotes (M00149)
  Citrate cycle, first carbon oxidation, oxaloacetate => 2-oxoglutarate (M00010)
  Citrate cycle, second carbon oxidation, 2-oxoglutarate => oxaloacetate (M00011)
  Glyoxylate cycle (M00012)
  Glycolysis, core module involving three-carbon compounds (M00002)
  Gluconeogenesis, oxaloacetate => fructose-6P (M00003)
  Pentose phosphate pathway (Pentose phosphate cycle) (M00004)
  PRPP biosynthesis, ribose-5P => PRPP (M00005)
  Pentose phosphate pathway, oxidative phase, glucose-6P => ribulose-5P (M00006)
  Glycolysis (Embden-Meyerhof pathway), glucose => pyruvate (M00001)
  NAD biosynthesis, aspartate => quinolinate => NAD (M00115)
  Glutathione biosynthesis, glutamate => glutathione (M00118)
  Pantothenate biosynthesis, valine/L-aspartate => pantothenate (M00119)
  Pentose phosphate pathway, non-oxidative phase, fructose-6P => ribose-5P (M00007)
  Citrate cycle (TCA cycle, Krebs cycle) (M00009)
  Proline biosynthesis, glutamate => proline (M00015)
  Lysine biosynthesis, succinyl-DAP pathway, aspartate => lysine (M00016)
  Threonine biosynthesis, aspartate => homoserine => threonine (M00018)
  Coenzyme A biosynthesis, pantothenate => CoA (M00120)
  Cobalamin biosynthesis, cobyrinate a,c-diamide => cobalamin (M00122)
  Biotin biosynthesis, pimeloyl-ACP/CoA => biotin (M00123)
  Propanoyl-CoA metabolism, propanoyl-CoA => succinyl-CoA (M00741)
  Assimilatory sulfate reduction, sulfate => H2S (M00176)
  Cytochrome bc1 complex respiratory unit (M00151)
  Cytochrome c oxidase, prokaryotes (M00155)
  UDP-Glc biosynthesis, Glc => UDP-Glc (M00549)
  Glycine cleavage system (M00621)
  Assimilatory nitrate reduction, nitrate => ammonia (M00531)
  Sulfur oxidation, SOX system, thiosulfate => sulfate (M00595)
  Isoleucine biosynthesis, threonine => 2-oxobutanoate => isoleucine (M00570)
  F-type ATPase, prokaryotes and chloroplasts (M00157)
  Phosphate acetyltransferase-acetate kinase pathway, acetyl-CoA => acetate (M00579)
  Leucine biosynthesis, 2-oxoisovalerate => 2-oxoisocaproate (M00432)
  Fatty acid biosynthesis, initiation (M00082)
  Fatty acid biosynthesis, elongation (M00083)
  CAM (Crassulacean acid metabolism), dark (M00168)
  Pyruvate oxidation, pyruvate => acetyl-CoA (M00307)
  beta-Oxidation (M00087)
  Phosphatidylcholine (PC) biosynthesis, PE => PC (M00091)
  Phosphatidylethanolamine (PE) biosynthesis, PA => PS => PE (M00093)
  Reductive pentose phosphate cycle (Calvin cycle) (M00165)
  CAM (Crassulacean acid metabolism), light (M00169)
  Nitrogen fixation, nitrogen => ammonia (M00175)
  Arginine biosynthesis, ornithine => arginine (M00844)
  Lipoic acid biosynthesis, plants and bacteria, octanoyl-ACP => dihydrolipoyl-E2/H (M00881)
  Pyrimidine deoxyribonucleotide biosynthesis, UDP => dTTP (M00938)
  Proline degradation, proline => glutamate (M00970)
  Cobalamin biosynthesis, aerobic, uroporphyrinogen III => precorrin 2 => cobyrinate a,c-diamide (M00925)
  UDP-GlcNAc biosynthesis, prokaryotes, Fru-6P => UDP-GlcNAc (M00909)
  Adenine ribonucleotide degradation, AMP => Urate (M00958)
  UDP-MurNAc biosynthesis, Fru-6P => UDP-MurNAc (M00995)
  GDP-L-Fuc biosynthesis, GDP-Man => GDP-L-Fuc (M01016)
  PreQ1 biosynthesis, GTP => 7-Aminomethyl-7-deazaguanine (M00988)
  UDP-GlcA/GalA biosynthesis, UDP-Glc => UDP-GlcA => UDP-GalA (M00999)
  GDP-Man biosynthesis, Fru-6P => GDP-Man (M01000)

Related pathways
  Glycolysis / Gluconeogenesis; Citrate cycle (TCA cycle); Pentose phosphate pathway; Pentose and glucuronate interconversions; Fructose and mannose metabolism; Galactose metabolism; Ascorbate and aldarate metabolism; Fatty acid biosynthesis; Fatty acid degradation; Secondary bile acid biosynthesis; Ubiquinone and other terpenoid-quinone biosynthesis; Oxidative phosphorylation; Arginine biosynthesis; Purine metabolism; Pyrimidine metabolism; Alanine, aspartate and glutamate metabolism; Glycine, serine and threonine metabolism; Monobactam biosynthesis; Cysteine and methionine metabolism; Valine, leucine and isoleucine degradation; Valine, leucine and isoleucine biosynthesis; Lysine biosynthesis; Lysine degradation; Arginine and proline metabolism; Carbapenem biosynthesis; Histidine metabolism; Tyrosine metabolism; Phenylalanine metabolism; Chlorocyclohexane and chlorobenzene degradation; Benzoate degradation; Fluorobenzoate degradation; Tryptophan metabolism; Phenylalanine, tyrosine and tryptophan biosynthesis; Novobiocin biosynthesis; Phenazine biosynthesis; beta-Alanine metabolism; Taurine and hypotaurine metabolism; Phosphonate and phosphinate metabolism; Selenocompound metabolism; Cyanoamino acid metabolism; D-Amino acid metabolism; Glutathione metabolism; Starch and sucrose metabolism; Other types of O-glycan biosynthesis; Mannose type O-glycan biosynthesis; Amino sugar and nucleotide sugar metabolism; Streptomycin biosynthesis; Polyketide sugar unit biosynthesis; Acarbose and validamycin biosynthesis; Lipopolysaccharide biosynthesis; O-Antigen nucleotide sugar biosynthesis; Exopolysaccharide biosynthesis; Peptidoglycan biosynthesis; Teichoic acid biosynthesis; Glycerolipid metabolism; Inositol phosphate metabolism; Glycerophospholipid metabolism; Ether lipid metabolism; Pyruvate metabolism; Dioxin degradation; Xylene degradation; Toluene degradation; Polycyclic aromatic hydrocarbon degradation; Chloroalkane and chloroalkene degradation; Naphthalene degradation; Aminobenzoate degradation; Glyoxylate and dicarboxylate metabolism; Nitrotoluene degradation; Propanoate metabolism; Styrene degradation; Butanoate metabolism; C5-Branched dibasic acid metabolism; One carbon pool by folate; Methane metabolism; Carbon fixation by Calvin cycle; Other carbon fixation pathways; Thiamine metabolism; Riboflavin metabolism; Vitamin B6 metabolism; Nicotinate and nicotinamide metabolism; Pantothenate and CoA biosynthesis; Biotin metabolism; Lipoic acid metabolism; Folate biosynthesis; Atrazine degradation; Porphyrin metabolism; Terpenoid backbone biosynthesis; Limonene degradation; Carotenoid biosynthesis; Pinene, camphor and geraniol degradation; Sesquiterpenoid and triterpenoid biosynthesis; Nitrogen metabolism; Sulfur metabolism; Caprolactam degradation; Degradation of flavonoids; Biosynthesis of various antibiotics; Biosynthesis of various plant secondary metabolites; Biosynthesis of unsaturated fatty acids; Biosynthesis of enediyne antibiotics
